One subsystem of Model Exported from COBRA Toolbox (hongzhonglu/yeast_GEM_multi_omics_analysis), a genome-scale metabolic model of Saccharomyces cerevisiae S288C: 138 reactions and 12 genes (part 2 of 2).

73. PI 3,5-P2 phosphatase (1-18:1, 2-16:1), cytoplasm
   H2O + 1-phosphatidyl-1D-myo-inositol 3,5-bisphosphate (1-18:1, 2-16:1) → 2 H+ + phosphate + 1-phosphatidyl-1D-myo-inositol 3-phosphate (1-18:1, 2-16:1)  (cytoplasm)
   Genes: INP52 [YNL106C] or INP53 [YOR109W]
   Note: model.S(601,1861) curated (PR #222)

74. PI 3-P phosphatase (1-18:1, 2-16:1), cytoplasm
   H2O + 1-phosphatidyl-1D-myo-inositol 3-phosphate (1-18:1, 2-16:1) → 2 H+ + phosphate + 1-phosphatidyl-1D-myo-inositol (1-18:1, 2-16:1)  (cytoplasm)
   Genes: YMR1 [YJR110W] or INP52 [YNL106C] or INP53 [YOR109W]
   Note: model.S(601,1797) curated (PR #222)

75. PI 3,5-P2 phosphatase (1-16:0, 2-18:1), cytoplasm
   H2O + 1-phosphatidyl-1D-myo-inositol 3,5-bisphosphate (1-16:0, 2-18:1) → 2 H+ + phosphate + 1-phosphatidyl-1D-myo-inositol 3-phosphate (1-16:0, 2-18:1)  (cytoplasm)
   Genes: INP52 [YNL106C] or INP53 [YOR109W]
   Note: model.S(601,1862) curated (PR #222)

76. PI 3-P phosphatase (1-16:0, 2-18:1), cytoplasm
   H2O + 1-phosphatidyl-1D-myo-inositol 3-phosphate (1-16:0, 2-18:1) → 2 H+ + phosphate + 1-phosphatidyl-1D-myo-inositol (1-16:0, 2-18:1)  (cytoplasm)
   Genes: YMR1 [YJR110W] or INP52 [YNL106C] or INP53 [YOR109W]
   Note: model.S(601,1798) curated (PR #222)

77. PI 3,5-P2 phosphatase (1-16:1, 2-18:1), cytoplasm
   H2O + 1-phosphatidyl-1D-myo-inositol 3,5-bisphosphate (1-16:1, 2-18:1) → 2 H+ + phosphate + 1-phosphatidyl-1D-myo-inositol 3-phosphate (1-16:1, 2-18:1)  (cytoplasm)
   Genes: INP52 [YNL106C] or INP53 [YOR109W]
   Note: model.S(601,1863) curated (PR #222)

78. PI 3-P phosphatase (1-16:1, 2-18:1), cytoplasm
   H2O + 1-phosphatidyl-1D-myo-inositol 3-phosphate (1-16:1, 2-18:1) → 2 H+ + phosphate + 1-phosphatidyl-1D-myo-inositol (1-16:1, 2-18:1)  (cytoplasm)
   Genes: YMR1 [YJR110W] or INP52 [YNL106C] or INP53 [YOR109W]
   Note: model.S(601,1799) curated (PR #222)

79. PI 3,5-P2 phosphatase (1-18:0, 2-18:1), cytoplasm
   H2O + 1-phosphatidyl-1D-myo-inositol 3,5-bisphosphate (1-18:0, 2-18:1) → 2 H+ + phosphate + 1-phosphatidyl-1D-myo-inositol 3-phosphate (1-18:0, 2-18:1)  (cytoplasm)
   Genes: INP52 [YNL106C] or INP53 [YOR109W]
   Note: model.S(601,1864) curated (PR #222)

80. PI 3-P phosphatase (1-18:0, 2-18:1), cytoplasm
   H2O + 1-phosphatidyl-1D-myo-inositol 3-phosphate (1-18:0, 2-18:1) → 2 H+ + phosphate + 1-phosphatidyl-1D-myo-inositol (1-18:0, 2-18:1)  (cytoplasm)
   Genes: YMR1 [YJR110W] or INP52 [YNL106C] or INP53 [YOR109W]
   Note: model.S(601,1800) curated (PR #222)

81. PI 3,5-P2 phosphatase (1-18:1, 2-18:1), cytoplasm
   H2O + 1-phosphatidyl-1D-myo-inositol 3,5-bisphosphate (1-18:1, 2-18:1) → 2 H+ + phosphate + 1-phosphatidyl-1D-myo-inositol 3-phosphate (1-18:1, 2-18:1)  (cytoplasm)
   Genes: INP52 [YNL106C] or INP53 [YOR109W]
   Note: model.S(601,1865) curated (PR #222)

82. PI 3-P phosphatase (1-18:1, 2-18:1), cytoplasm
   H2O + 1-phosphatidyl-1D-myo-inositol 3-phosphate (1-18:1, 2-18:1) → 2 H+ + phosphate + 1-phosphatidyl-1D-myo-inositol (1-18:1, 2-18:1)  (cytoplasm)
   Genes: YMR1 [YJR110W] or INP52 [YNL106C] or INP53 [YOR109W]
   Note: model.S(601,1801) curated (PR #222)

83. PI 4,5-P2 phosphatase (1-16:0, 2-16:1), cytoplasm
   H2O + 1-phosphatidyl-1D-myo-inositol 4,5-bisphosphate (1-16:0, 2-16:1) → 2 H+ + phosphate + 1-phosphatidyl-1D-myo-inositol 4-phosphate (1-16:0, 2-16:1)  (cytoplasm)
   Genes: INP51 [YIL002C] or INP52 [YNL106C] or INP53 [YOR109W]
   Note: model.S(601,1874) curated (PR #222)

84. PI 4-P phosphatase (1-16:0, 2-16:1), cytoplasm
   H2O + 1-phosphatidyl-1D-myo-inositol 4-phosphate (1-16:0, 2-16:1) → 2 H+ + phosphate + 1-phosphatidyl-1D-myo-inositol (1-16:0, 2-16:1)  (cytoplasm)
   Genes: INP52 [YNL106C] or INP53 [YOR109W]
   Note: model.S(601,1826) curated (PR #222)

85. PI 4,5-P2 phosphatase (1-16:1, 2-16:1), cytoplasm
   H2O + 1-phosphatidyl-1D-myo-inositol 4,5-bisphosphate (1-16:1, 2-16:1) → 2 H+ + phosphate + 1-phosphatidyl-1D-myo-inositol 4-phosphate (1-16:1, 2-16:1)  (cytoplasm)
   Genes: INP51 [YIL002C] or INP52 [YNL106C] or INP53 [YOR109W]
   Note: model.S(601,1875) curated (PR #222)

86. PI 4-P phosphatase (1-16:1, 2-16:1), cytoplasm
   H2O + 1-phosphatidyl-1D-myo-inositol 4-phosphate (1-16:1, 2-16:1) → 2 H+ + phosphate + 1-phosphatidyl-1D-myo-inositol (1-16:1, 2-16:1)  (cytoplasm)
   Genes: INP52 [YNL106C] or INP53 [YOR109W]
   Note: model.S(601,1827) curated (PR #222)

87. PI 4,5-P2 phosphatase (1-18:0, 2-16:1), cytoplasm
   H2O + 1-phosphatidyl-1D-myo-inositol 4,5-bisphosphate (1-18:0, 2-16:1) → 2 H+ + phosphate + 1-phosphatidyl-1D-myo-inositol 4-phosphate (1-18:0, 2-16:1)  (cytoplasm)
   Genes: INP51 [YIL002C] or INP52 [YNL106C] or INP53 [YOR109W]
   Note: model.S(601,1876) curated (PR #222)

88. PI 4-P phosphatase (1-18:0, 2-16:1), cytoplasm
   H2O + 1-phosphatidyl-1D-myo-inositol 4-phosphate (1-18:0, 2-16:1) → 2 H+ + phosphate + 1-phosphatidyl-1D-myo-inositol (1-18:0, 2-16:1)  (cytoplasm)
   Genes: INP52 [YNL106C] or INP53 [YOR109W]
   Note: model.S(601,1828) curated (PR #222)

89. PI 4,5-P2 phosphatase (1-18:1, 2-16:1), cytoplasm
   H2O + 1-phosphatidyl-1D-myo-inositol 4,5-bisphosphate (1-18:1, 2-16:1) → 2 H+ + phosphate + 1-phosphatidyl-1D-myo-inositol 4-phosphate (1-18:1, 2-16:1)  (cytoplasm)
   Genes: INP51 [YIL002C] or INP52 [YNL106C] or INP53 [YOR109W]
   Note: model.S(601,1877) curated (PR #222)

90. PI 4-P phosphatase (1-18:1, 2-16:1), cytoplasm
   H2O + 1-phosphatidyl-1D-myo-inositol 4-phosphate (1-18:1, 2-16:1) → 2 H+ + phosphate + 1-phosphatidyl-1D-myo-inositol (1-18:1, 2-16:1)  (cytoplasm)
   Genes: INP52 [YNL106C] or INP53 [YOR109W]
   Note: model.S(601,1829) curated (PR #222)

91. PI 4,5-P2 phosphatase (1-16:0, 2-18:1), cytoplasm
   H2O + 1-phosphatidyl-1D-myo-inositol 4,5-bisphosphate (1-16:0, 2-18:1) → 2 H+ + phosphate + 1-phosphatidyl-1D-myo-inositol 4-phosphate (1-16:0, 2-18:1)  (cytoplasm)
   Genes: INP51 [YIL002C] or INP52 [YNL106C] or INP53 [YOR109W]
   Note: model.S(601,1878) curated (PR #222)

92. PI 4-P phosphatase (1-16:0, 2-18:1), cytoplasm
   H2O + 1-phosphatidyl-1D-myo-inositol 4-phosphate (1-16:0, 2-18:1) → 2 H+ + phosphate + 1-phosphatidyl-1D-myo-inositol (1-16:0, 2-18:1)  (cytoplasm)
   Genes: INP52 [YNL106C] or INP53 [YOR109W]
   Note: model.S(601,1830) curated (PR #222)

93. PI 4,5-P2 phosphatase (1-16:1, 2-18:1), cytoplasm
   H2O + 1-phosphatidyl-1D-myo-inositol 4,5-bisphosphate (1-16:1, 2-18:1) → 2 H+ + phosphate + 1-phosphatidyl-1D-myo-inositol 4-phosphate (1-16:1, 2-18:1)  (cytoplasm)
   Genes: INP51 [YIL002C] or INP52 [YNL106C] or INP53 [YOR109W]
   Note: model.S(601,1879) curated (PR #222)

94. PI 4-P phosphatase (1-16:1, 2-18:1), cytoplasm
   H2O + 1-phosphatidyl-1D-myo-inositol 4-phosphate (1-16:1, 2-18:1) → 2 H+ + phosphate + 1-phosphatidyl-1D-myo-inositol (1-16:1, 2-18:1)  (cytoplasm)
   Genes: INP52 [YNL106C] or INP53 [YOR109W]
   Note: model.S(601,1831) curated (PR #222)

95. PI 4,5-P2 phosphatase (1-18:0, 2-18:1), cytoplasm
   H2O + 1-phosphatidyl-1D-myo-inositol 4,5-bisphosphate (1-18:0, 2-18:1) → 2 H+ + phosphate + 1-phosphatidyl-1D-myo-inositol 4-phosphate (1-18:0, 2-18:1)  (cytoplasm)
   Genes: INP51 [YIL002C] or INP52 [YNL106C] or INP53 [YOR109W]
   Note: model.S(601,1880) curated (PR #222)

96. PI 4-P phosphatase (1-18:0, 2-18:1), cytoplasm
   H2O + 1-phosphatidyl-1D-myo-inositol 4-phosphate (1-18:0, 2-18:1) → 2 H+ + phosphate + 1-phosphatidyl-1D-myo-inositol (1-18:0, 2-18:1)  (cytoplasm)
   Genes: INP52 [YNL106C] or INP53 [YOR109W]
   Note: model.S(601,1832) curated (PR #222)

97. PI 4,5-P2 phosphatase (1-18:1, 2-18:1), cytoplasm
   H2O + 1-phosphatidyl-1D-myo-inositol 4,5-bisphosphate (1-18:1, 2-18:1) → 2 H+ + phosphate + 1-phosphatidyl-1D-myo-inositol 4-phosphate (1-18:1, 2-18:1)  (cytoplasm)
   Genes: INP51 [YIL002C] or INP52 [YNL106C] or INP53 [YOR109W]
   Note: model.S(601,1881) curated (PR #222)

98. PI 4-P phosphatase (1-18:1, 2-18:1), cytoplasm
   H2O + 1-phosphatidyl-1D-myo-inositol 4-phosphate (1-18:1, 2-18:1) → 2 H+ + phosphate + 1-phosphatidyl-1D-myo-inositol (1-18:1, 2-18:1)  (cytoplasm)
   Genes: INP52 [YNL106C] or INP53 [YOR109W]
   Note: model.S(601,1833) curated (PR #222)

99. PI 4,5-P2 phosphatase (1-16:0, 2-16:1), ER membrane
   H2O + 1-phosphatidyl-1D-myo-inositol 4,5-bisphosphate (1-16:0, 2-16:1) → 2 H+ + phosphate + 1-phosphatidyl-1D-myo-inositol 4-phosphate (1-16:0, 2-16:1)  (cytoplasm)
   Genes: INP54 [YOL065C]
   Note: model.S(1281,1882) curated (PR #222)

100. PI 4-P phosphatase (1-16:0, 2-16:1), ER membrane
   H2O + 1-phosphatidyl-1D-myo-inositol 4-phosphate (1-16:0, 2-16:1) → 2 H+ + phosphate + 1-phosphatidyl-1D-myo-inositol (1-16:0, 2-16:1)  (cytoplasm)
   Genes: SAC1 [YKL212W]
   Note: model.S(1281,1834) curated (PR #222)

101. PI 4,5-P2 phosphatase (1-16:1, 2-16:1), ER membrane
   H2O + 1-phosphatidyl-1D-myo-inositol 4,5-bisphosphate (1-16:1, 2-16:1) → 2 H+ + phosphate + 1-phosphatidyl-1D-myo-inositol 4-phosphate (1-16:1, 2-16:1)  (cytoplasm)
   Genes: INP54 [YOL065C]
   Note: model.S(1281,1883) curated (PR #222)

102. PI 4-P phosphatase (1-16:1, 2-16:1), ER membrane
   H2O + 1-phosphatidyl-1D-myo-inositol 4-phosphate (1-16:1, 2-16:1) → 2 H+ + phosphate + 1-phosphatidyl-1D-myo-inositol (1-16:1, 2-16:1)  (cytoplasm)
   Genes: SAC1 [YKL212W]
   Note: model.S(1281,1835) curated (PR #222)

103. PI 4,5-P2 phosphatase (1-18:0, 2-16:1), ER membrane
   H2O + 1-phosphatidyl-1D-myo-inositol 4,5-bisphosphate (1-18:0, 2-16:1) → 2 H+ + phosphate + 1-phosphatidyl-1D-myo-inositol 4-phosphate (1-18:0, 2-16:1)  (cytoplasm)
   Genes: INP54 [YOL065C]
   Note: model.S(1281,1884) curated (PR #222)

104. PI 4-P phosphatase (1-18:0, 2-16:1), ER membrane
   H2O + 1-phosphatidyl-1D-myo-inositol 4-phosphate (1-18:0, 2-16:1) → 2 H+ + phosphate + 1-phosphatidyl-1D-myo-inositol (1-18:0, 2-16:1)  (cytoplasm)
   Genes: SAC1 [YKL212W]
   Note: model.S(1281,1836) curated (PR #222)

105. PI 4,5-P2 phosphatase (1-18:1, 2-16:1), ER membrane
   H2O + 1-phosphatidyl-1D-myo-inositol 4,5-bisphosphate (1-18:1, 2-16:1) → 2 H+ + phosphate + 1-phosphatidyl-1D-myo-inositol 4-phosphate (1-18:1, 2-16:1)  (cytoplasm)
   Genes: INP54 [YOL065C]
   Note: model.S(1281,1885) curated (PR #222)

106. PI 4-P phosphatase (1-18:1, 2-16:1), ER membrane
   H2O + 1-phosphatidyl-1D-myo-inositol 4-phosphate (1-18:1, 2-16:1) → 2 H+ + phosphate + 1-phosphatidyl-1D-myo-inositol (1-18:1, 2-16:1)  (cytoplasm)
   Genes: SAC1 [YKL212W]
   Note: model.S(1281,1837) curated (PR #222)

107. PI 4,5-P2 phosphatase (1-16:0, 2-18:1), ER membrane
   H2O + 1-phosphatidyl-1D-myo-inositol 4,5-bisphosphate (1-16:0, 2-18:1) → 2 H+ + phosphate + 1-phosphatidyl-1D-myo-inositol 4-phosphate (1-16:0, 2-18:1)  (cytoplasm)
   Genes: INP54 [YOL065C]
   Note: model.S(1281,1886) curated (PR #222)

108. PI 4-P phosphatase (1-16:0, 2-18:1), ER membrane
   H2O + 1-phosphatidyl-1D-myo-inositol 4-phosphate (1-16:0, 2-18:1) → 2 H+ + phosphate + 1-phosphatidyl-1D-myo-inositol (1-16:0, 2-18:1)  (cytoplasm)
   Genes: SAC1 [YKL212W]
   Note: model.S(1281,1838) curated (PR #222)

109. PI 4,5-P2 phosphatase (1-16:1, 2-18:1), ER membrane
   H2O + 1-phosphatidyl-1D-myo-inositol 4,5-bisphosphate (1-16:1, 2-18:1) → 2 H+ + phosphate + 1-phosphatidyl-1D-myo-inositol 4-phosphate (1-16:1, 2-18:1)  (cytoplasm)
   Genes: INP54 [YOL065C]
   Note: model.S(1281,1887) curated (PR #222)

110. PI 4-P phosphatase (1-16:1, 2-18:1), ER membrane
   H2O + 1-phosphatidyl-1D-myo-inositol 4-phosphate (1-16:1, 2-18:1) → 2 H+ + phosphate + 1-phosphatidyl-1D-myo-inositol (1-16:1, 2-18:1)  (cytoplasm)
   Genes: SAC1 [YKL212W]
   Note: model.S(1281,1839) curated (PR #222)

111. PI 4,5-P2 phosphatase (1-18:0, 2-18:1), ER membrane
   H2O + 1-phosphatidyl-1D-myo-inositol 4,5-bisphosphate (1-18:0, 2-18:1) → 2 H+ + phosphate + 1-phosphatidyl-1D-myo-inositol 4-phosphate (1-18:0, 2-18:1)  (cytoplasm)
   Genes: INP54 [YOL065C]
   Note: model.S(1281,1888) curated (PR #222)

112. PI 4-P phosphatase (1-18:0, 2-18:1), ER membrane
   H2O + 1-phosphatidyl-1D-myo-inositol 4-phosphate (1-18:0, 2-18:1) → 2 H+ + phosphate + 1-phosphatidyl-1D-myo-inositol (1-18:0, 2-18:1)  (cytoplasm)
   Genes: SAC1 [YKL212W]
   Note: model.S(1281,1840) curated (PR #222)

113. PI 4,5-P2 phosphatase (1-18:1, 2-18:1), ER membrane
   H2O + 1-phosphatidyl-1D-myo-inositol 4,5-bisphosphate (1-18:1, 2-18:1) → 2 H+ + phosphate + 1-phosphatidyl-1D-myo-inositol 4-phosphate (1-18:1, 2-18:1)  (cytoplasm)
   Genes: INP54 [YOL065C]
   Note: model.S(1281,1889) curated (PR #222)

114. PI 4-P phosphatase (1-18:1, 2-18:1), ER membrane
   H2O + 1-phosphatidyl-1D-myo-inositol 4-phosphate (1-18:1, 2-18:1) → 2 H+ + phosphate + 1-phosphatidyl-1D-myo-inositol (1-18:1, 2-18:1)  (cytoplasm)
   Genes: SAC1 [YKL212W]
   Note: model.S(1281,1841) curated (PR #222)

115. PI 4-P 5-kinase (1-16:0, 2-16:1), cell envelope
   H+ + ATP + 1-phosphatidyl-1D-myo-inositol 4-phosphate (1-16:0, 2-16:1) → ADP + 1-phosphatidyl-1D-myo-inositol 4,5-bisphosphate (1-16:0, 2-16:1)  (cytoplasm)
   Genes: MSS4 [YDR208W]
   Note: model.S(600,1552) curated (PR #222)

116. PI 4,5-P2 phosphatase (1-16:0, 2-16:1), cell envelope
   1-phosphatidyl-1D-myo-inositol 4,5-bisphosphate (1-16:0, 2-16:1) + H2O → 2 H+ + 1-phosphatidyl-1D-myo-inositol 4-phosphate (1-16:0, 2-16:1) + phosphate  (cytoplasm)
   Genes: INP51 [YIL002C] or INP52 [YNL106C] or INP53 [YOR109W]
   Note: model.S(600,1866) curated (PR #222)

117. PI 4-P phosphatase (1-16:0, 2-16:1), cell envelope
   1-phosphatidyl-1D-myo-inositol 4-phosphate (1-16:0, 2-16:1) + H2O → 2 H+ + 1-phosphatidyl-1D-myo-inositol (1-16:0, 2-16:1) + phosphate  (cytoplasm)
   Genes: INP52 [YNL106C] or INP53 [YOR109W]
   Note: model.S(600,1818) curated (PR #222)

118. PI 4-P 5-kinase (1-16:1, 2-16:1), cell envelope
   H+ + ATP + 1-phosphatidyl-1D-myo-inositol 4-phosphate (1-16:1, 2-16:1) → ADP + 1-phosphatidyl-1D-myo-inositol 4,5-bisphosphate (1-16:1, 2-16:1)  (cytoplasm)
   Genes: MSS4 [YDR208W]
   Note: model.S(600,1553) curated (PR #222)

119. PI 4,5-P2 phosphatase (1-16:1, 2-16:1), cell envelope
   1-phosphatidyl-1D-myo-inositol 4,5-bisphosphate (1-16:1, 2-16:1) + H2O → 2 H+ + 1-phosphatidyl-1D-myo-inositol 4-phosphate (1-16:1, 2-16:1) + phosphate  (cytoplasm)
   Genes: INP51 [YIL002C] or INP52 [YNL106C] or INP53 [YOR109W]
   Note: model.S(600,1867) curated (PR #222)

120. PI 4-P phosphatase (1-16:1, 2-16:1), cell envelope
   1-phosphatidyl-1D-myo-inositol 4-phosphate (1-16:1, 2-16:1) + H2O → 2 H+ + 1-phosphatidyl-1D-myo-inositol (1-16:1, 2-16:1) + phosphate  (cytoplasm)
   Genes: INP52 [YNL106C] or INP53 [YOR109W]
   Note: model.S(600,1819) curated (PR #222)

121. PI 4-P 5-kinase (1-18:0, 2-16:1), cell envelope
   H+ + ATP + 1-phosphatidyl-1D-myo-inositol 4-phosphate (1-18:0, 2-16:1) → ADP + 1-phosphatidyl-1D-myo-inositol 4,5-bisphosphate (1-18:0, 2-16:1)  (cytoplasm)
   Genes: MSS4 [YDR208W]
   Note: model.S(600,1554) curated (PR #222)

122. PI 4,5-P2 phosphatase (1-18:0, 2-16:1), cell envelope
   1-phosphatidyl-1D-myo-inositol 4,5-bisphosphate (1-18:0, 2-16:1) + H2O → 2 H+ + 1-phosphatidyl-1D-myo-inositol 4-phosphate (1-18:0, 2-16:1) + phosphate  (cytoplasm)
   Genes: INP51 [YIL002C] or INP52 [YNL106C] or INP53 [YOR109W]
   Note: model.S(600,1868) curated (PR #222)

123. PI 4-P phosphatase (1-18:0, 2-16:1), cell envelope
   1-phosphatidyl-1D-myo-inositol 4-phosphate (1-18:0, 2-16:1) + H2O → 2 H+ + 1-phosphatidyl-1D-myo-inositol (1-18:0, 2-16:1) + phosphate  (cytoplasm)
   Genes: INP52 [YNL106C] or INP53 [YOR109W]
   Note: model.S(600,1820) curated (PR #222)

124. PI 4-P 5-kinase (1-18:1, 2-16:1), cell envelope
   H+ + ATP + 1-phosphatidyl-1D-myo-inositol 4-phosphate (1-18:1, 2-16:1) → ADP + 1-phosphatidyl-1D-myo-inositol 4,5-bisphosphate (1-18:1, 2-16:1)  (cytoplasm)
   Genes: MSS4 [YDR208W]
   Note: model.S(600,1555) curated (PR #222)

125. PI 4,5-P2 phosphatase (1-18:1, 2-16:1), cell envelope
   1-phosphatidyl-1D-myo-inositol 4,5-bisphosphate (1-18:1, 2-16:1) + H2O → 2 H+ + 1-phosphatidyl-1D-myo-inositol 4-phosphate (1-18:1, 2-16:1) + phosphate  (cytoplasm)
   Genes: INP51 [YIL002C] or INP52 [YNL106C] or INP53 [YOR109W]
   Note: model.S(600,1869) curated (PR #222)

126. PI 4-P phosphatase (1-18:1, 2-16:1), cell envelope
   1-phosphatidyl-1D-myo-inositol 4-phosphate (1-18:1, 2-16:1) + H2O → 2 H+ + 1-phosphatidyl-1D-myo-inositol (1-18:1, 2-16:1) + phosphate  (cytoplasm)
   Genes: INP52 [YNL106C] or INP53 [YOR109W]
   Note: model.S(600,1821) curated (PR #222)

127. PI 4-P 5-kinase (1-16:0, 2-18:1), cell envelope
   H+ + ATP + 1-phosphatidyl-1D-myo-inositol 4-phosphate (1-16:0, 2-18:1) → ADP + 1-phosphatidyl-1D-myo-inositol 4,5-bisphosphate (1-16:0, 2-18:1)  (cytoplasm)
   Genes: MSS4 [YDR208W]
   Note: model.S(600,1556) curated (PR #222)

128. PI 4,5-P2 phosphatase (1-16:0, 2-18:1), cell envelope
   1-phosphatidyl-1D-myo-inositol 4,5-bisphosphate (1-16:0, 2-18:1) + H2O → 2 H+ + 1-phosphatidyl-1D-myo-inositol 4-phosphate (1-16:0, 2-18:1) + phosphate  (cytoplasm)
   Genes: INP51 [YIL002C] or INP52 [YNL106C] or INP53 [YOR109W]
   Note: model.S(600,1870) curated (PR #222)

129. PI 4-P phosphatase (1-16:0, 2-18:1), cell envelope
   1-phosphatidyl-1D-myo-inositol 4-phosphate (1-16:0, 2-18:1) + H2O → 2 H+ + 1-phosphatidyl-1D-myo-inositol (1-16:0, 2-18:1) + phosphate  (cytoplasm)
   Genes: INP52 [YNL106C] or INP53 [YOR109W]
   Note: model.S(600,1822) curated (PR #222)

130. PI 4-P 5-kinase (1-16:1, 2-18:1), cell envelope
   H+ + ATP + 1-phosphatidyl-1D-myo-inositol 4-phosphate (1-16:1, 2-18:1) → ADP + 1-phosphatidyl-1D-myo-inositol 4,5-bisphosphate (1-16:1, 2-18:1)  (cytoplasm)
   Genes: MSS4 [YDR208W]
   Note: model.S(600,1557) curated (PR #222)

131. PI 4,5-P2 phosphatase (1-16:1, 2-18:1), cell envelope
   1-phosphatidyl-1D-myo-inositol 4,5-bisphosphate (1-16:1, 2-18:1) + H2O → 2 H+ + 1-phosphatidyl-1D-myo-inositol 4-phosphate (1-16:1, 2-18:1) + phosphate  (cytoplasm)
   Genes: INP51 [YIL002C] or INP52 [YNL106C] or INP53 [YOR109W]
   Note: model.S(600,1871) curated (PR #222)

132. PI 4-P phosphatase (1-16:1, 2-18:1), cell envelope
   1-phosphatidyl-1D-myo-inositol 4-phosphate (1-16:1, 2-18:1) + H2O → 2 H+ + 1-phosphatidyl-1D-myo-inositol (1-16:1, 2-18:1) + phosphate  (cytoplasm)
   Genes: INP52 [YNL106C] or INP53 [YOR109W]
   Note: model.S(600,1823) curated (PR #222)

133. PI 4-P 5-kinase (1-18:0, 2-18:1), cell envelope
   H+ + ATP + 1-phosphatidyl-1D-myo-inositol 4-phosphate (1-18:0, 2-18:1) → ADP + 1-phosphatidyl-1D-myo-inositol 4,5-bisphosphate (1-18:0, 2-18:1)  (cytoplasm)
   Genes: MSS4 [YDR208W]
   Note: model.S(600,1558) curated (PR #222)

134. PI 4,5-P2 phosphatase (1-18:0, 2-18:1), cell envelope
   1-phosphatidyl-1D-myo-inositol 4,5-bisphosphate (1-18:0, 2-18:1) + H2O → 2 H+ + 1-phosphatidyl-1D-myo-inositol 4-phosphate (1-18:0, 2-18:1) + phosphate  (cytoplasm)
   Genes: INP51 [YIL002C] or INP52 [YNL106C] or INP53 [YOR109W]
   Note: model.S(600,1872) curated (PR #222)

135. PI 4-P phosphatase (1-18:0, 2-18:1), cell envelope
   1-phosphatidyl-1D-myo-inositol 4-phosphate (1-18:0, 2-18:1) + H2O → 2 H+ + 1-phosphatidyl-1D-myo-inositol (1-18:0, 2-18:1) + phosphate  (cytoplasm)
   Genes: INP52 [YNL106C] or INP53 [YOR109W]
   Note: model.S(600,1824) curated (PR #222)

136. PI 4-P 5-kinase (1-18:1, 2-18:1), cell envelope
   H+ + ATP + 1-phosphatidyl-1D-myo-inositol 4-phosphate (1-18:1, 2-18:1) → ADP + 1-phosphatidyl-1D-myo-inositol 4,5-bisphosphate (1-18:1, 2-18:1)  (cytoplasm)
   Genes: MSS4 [YDR208W]
   Note: model.S(600,1559) curated (PR #222)

137. PI 4,5-P2 phosphatase (1-18:1, 2-18:1), cell envelope
   1-phosphatidyl-1D-myo-inositol 4,5-bisphosphate (1-18:1, 2-18:1) + H2O → 2 H+ + 1-phosphatidyl-1D-myo-inositol 4-phosphate (1-18:1, 2-18:1) + phosphate  (cytoplasm)
   Genes: INP51 [YIL002C] or INP52 [YNL106C] or INP53 [YOR109W]
   Note: model.S(600,1873) curated (PR #222)

138. PI 4-P phosphatase (1-18:1, 2-18:1), cell envelope
   1-phosphatidyl-1D-myo-inositol 4-phosphate (1-18:1, 2-18:1) + H2O → 2 H+ + 1-phosphatidyl-1D-myo-inositol (1-18:1, 2-18:1) + phosphate  (cytoplasm)
   Genes: INP52 [YNL106C] or INP53 [YOR109W]
   Note: model.S(600,1825) curated (PR #222)

Subsystem: Inositol phosphate metabolism